Cardiolipin Biosynthesis CL(a-13:0/i-14:0/i-24:0/i-19:0) (SMP0046217, PW047123)

Organism: Homo sapiens
Category: Disease

Description:
Cardiolipin (CL) is an important component of the inner mitochondrial membrane where it constitutes about 20% of the total lipid composition. It is essential for the optimal function of numerous enzymes that are involved in mitochondrial energy metabolism. (Wikipedia) Cardiolipin biosynthesis occurs mainly in the mitochondria, but there also exists an alternative synthesis route for CDP-diacylglycerol that takes place in the endoplasmic reticulum. This second route may supplement this pathway. All membrane-localized enzymes are coloured dark green in the image. First, dihydroxyacetone phosphate (or glycerone phosphate) from glycolysis is used by the cytosolic enzyme glycerol-3-phosphate dehydrogenase [NAD(+)] to synthesize sn-glycerol 3-phosphate. Second, the mitochondrial outer membrane enzyme glycerol-3-phosphate acyltransferase esterifies an acyl-group to the sn-1 position of sn-glycerol 3-phosphate to form 1-acyl-sn-glycerol 3-phosphate (lysophosphatidic acid or LPA). Third, the enzyme 1-acyl-sn-glycerol-3-phosphate acyltransferase converts LPA into phosphatidic acid (PA or 1,2-diacyl-sn-glycerol 3-phosphate) by esterifying an acyl-group to the sn-2 position of the glycerol backbone. PA is then transferred to the inner mitochondrial membrane to continue cardiolipin synthesis. Fourth, magnesium-dependent phosphatidate cytidylyltransferase catalyzes the conversion of PA into CDP-diacylglycerol. Fifth, CDP-diacylglycerol--glycerol-3-phosphate 3-phosphatidyltransferase synthesizes phosphatidylglycerophosphate (PGP). Sixth, phosphatidylglycerophosphatase and protein-tyrosine phosphatase dephosphorylates PGP to form phosphatidylglycerol (PG). Last, cardiolipin synthase catalyzes the synthesis of cardiolipin by transferring a phosphatidyl group from a second CDP-diacylglycerol to PG. It requires a divalent metal cation cofactor. Newly synthesized cardiolipins undergo remodeling, a process carried out by the enzyme tafazzin. A mutated tafazzin gene disrupts this post-synthetic remodeling and causes Barth syndrome (BTHS), an X-linked human disease (PMID: 16973164). BTHS patients seem to lack acyl specificity and consequently, many potential cardiolipin species can exist (PMID: 16226238).

Proteins:
Phosphatidate cytidylyltransferase 2 (CDS2, O95674); Cardiolipin synthase (CRLS1, Q9UJA2); CDP-diacylglycerol--glycerol-3-phosphate 3-phosphatidyltransferase, mitochondrial (PGS1, Q32NB8); Glycerol-3-phosphate acyltransferase 1, mitochondrial (GPAM, Q9HCL2); Glycerol-3-phosphate dehydrogenase [NAD(+)], cytoplasmic (GPD1, P21695); Phosphatidylglycerophosphatase and protein-tyrosine phosphatase 1 (PTPMT1, Q8WUK0); 1-acyl-sn-glycerol-3-phosphate acyltransferase epsilon (AGPAT5, Q9NUQ2)

Metabolites:
Anteisotridecanoyl-CoA; CDP-DG(a-13:0/i-14:0); CDP-DG(i-24:0/i-19:0); CL(a-13:0/i-14:0/i-24:0/i-19:0); Coenzyme A; Cytidine monophosphate; Cytidine triphosphate; Dihydroxyacetone phosphate; Glycerol 3-phosphate; Hydrogen Ion; Isotetradecanoyl-CoA; LPA(a-13:0/0:0); NAD; NADH; PA(a-13:0/i-14:0); PG(a-13:0/i-14:0); PGP(a-13:0/i-14:0); Phosphate; Pyrophosphate; Water

Steps:
1. NADH + Dihydroxyacetone phosphate + Hydrogen Ion => NAD + Glycerol 3-phosphate; catalyst: Glycerol-3-phosphate dehydrogenase [NAD(+)], cytoplasmic (GPD1)
2. Anteisotridecanoyl-CoA + Glycerol 3-phosphate => Coenzyme A + LPA(a-13:0/0:0); catalyst: Glycerol-3-phosphate acyltransferase 1, mitochondrial (GPAM)
3. LPA(a-13:0/0:0) + Isotetradecanoyl-CoA => Coenzyme A + PA(a-13:0/i-14:0); catalyst: 1-acyl-sn-glycerol-3-phosphate acyltransferase epsilon (AGPAT5)
4. Cytidine triphosphate + PA(a-13:0/i-14:0) => CDP-DG(a-13:0/i-14:0) + Pyrophosphate; catalyst: Phosphatidate cytidylyltransferase 2 (CDS2); EC 2.7.7.41
5. CDP-DG(a-13:0/i-14:0) + Glycerol 3-phosphate => Cytidine monophosphate + PGP(a-13:0/i-14:0); catalyst: CDP-diacylglycerol--glycerol-3-phosphate 3-phosphatidyltransferase, mitochondrial (PGS1); EC 2.7.8.5
6. Water + PGP(a-13:0/i-14:0) => PG(a-13:0/i-14:0) + Phosphate; catalyst: Phosphatidylglycerophosphatase and protein-tyrosine phosphatase 1 (PTPMT1)
7. CDP-DG(i-24:0/i-19:0) + PG(a-13:0/i-14:0) => Cytidine monophosphate + CL(a-13:0/i-14:0/i-24:0/i-19:0); catalyst: Cardiolipin synthase (CRLS1)

Linked pathways:
Glycolysis via Dihydroxyacetone phosphate

References:
PMID 16678169, PMID 21173190, PMID 22409430, PMID 18238778, PMID 16460752, PMID 24549054, PMID 7772607, PMID 14702039, PMID 17974005